Tyrosine, Tryptophan, and Phenylalanine Metabolism in an organism or community that the file does not name
Subsystem of iCTH775 (maranasgroup/iCTH669), a genome-scale metabolic model of an organism or community that the file does not name. It holds 13 reactions and 18 genes.
The model file names no subsystems; reactions are grouped by the subsystem or pathway that their identifiers have in BiGG, VMH, KEGG or MetaCyc, so a group may be only a fragment of its pathway.

1. Phenylalanine transaminase (PHETA1), EC 2.6.1.1, 2.6.1.5, 2.6.1.9, 2.6.1.57
   2 Oxoglutarate c + L Phenylalanine c <-> L Glutamate c + Phenylpyruvate_c  (cytosol)
   Genes: GenBank_aminotransferase_class_I_and_II_0755 or GenBank_aminotransferase_class_I_and_II_0580 or GenBank_histidinol__phosphate_aminotransferase_0610 or GenBank_histidinol__phosphate_aminotransferase_2883

2. Tyrosine transaminase (TYRTA), EC 2.6.1.1, 2.6.1.5, 2.6.1.9, 2.6.1.57
   2 Oxoglutarate c + L Tyrosine c <-> p hydroxyphenylpyruvate c + L Glutamate c  (cytosol)
   Genes: GenBank_aminotransferase_class_I_and_II_0755 or GenBank_aminotransferase_class_I_and_II_0580 or GenBank_histidinol__phosphate_aminotransferase_0610 or GenBank_histidinol__phosphate_aminotransferase_2883

3. Anthranilate synthase (ANS), EC 4.1.3.27
   Chorismate_c + L Glutamine c -> Anthranilate_c + L Glutamate c + H plus c + Pyruvate_c  (cytosol)
   Genes: CLO1313_RS06820_CDS_1

4. Anthranilate phosphoribosyltransferase (ANPRT), EC 2.4.2.18
   Anthranilate_c + 5-Phospho-alpha-D-ribose 1-diphosphate -> H plus c + PPi_c + N 5 phosphoribosyl anthranilate c  (cytosol)
   Genes: CLO1313_RS06825_CDS_1

5. Prephenate dehydratase (PPNDH), EC 4.2.1.51, 4.2.1.91
   H plus c + Prephenate_c -> CO2_c + H2O_c + Phenylpyruvate_c  (cytosol)
   Genes: CLO1313_RS14905_CDS_1

6. Quinate dehydrogenase (QUINDH), EC 1.1.1.24, 1.1.1.282
   5 Dehydroquinate c + H plus c + NADH_c -> NAD_c + Quinate_c  (cytosol)
   Genes: CLO1313_RS06920_CDS_1

7. Prephenate dehydrogenase (PPND), EC 1.3.1.12
   NAD_c + Prephenate_c -> p hydroxyphenylpyruvate c + CO2_c + NADH_c  (cytosol)
   Genes: CLO1313_RS12510_CDS_1

8. Indole-3-glycerol-phosphate synthase (IGPS), EC 4.1.1.48
   1 2 carboxyphenylamino 1 deoxyribulose 5 phosphate c + H plus c -> Indoleglycerol phosphate c + CO2_c + H2O_c  (cytosol)
   Genes: CLO1313_RS06830_CDS_1

9. Tryptophan synthase (indoleglycerol phosphate) (TRPS3), EC 4.1.2.8, 4.2.1.20
   Indoleglycerol phosphate c -> Glyceraldehyde3 phosphate c + indol_c  (cytosol)
   Genes: CLO1313_RS04305_CDS_1 or CLO1313_RS04300_CDS_1 or CLO1313_RS05330_CDS_1

10. Tryptophan synthase (indole) (TRPS2), EC 4.2.1.20
   indol_c + L Serine c -> H2O_c + L Tryptophan c  (cytosol)
   Genes: CLO1313_RS04305_CDS_1 or CLO1313_RS04300_CDS_1 or CLO1313_RS05330_CDS_1

11. Chorismate mutase (CHORM), EC 5.4.99.5
   Chorismate_c -> Prephenate_c  (cytosol)
   Genes: CLO1313_RS07640_CDS_1 or CLO1313_RS04470_CDS_1

12. 3-dehydroquinate synthase (DHQS), EC 4.2.3.4
   DAHP_c -> 5 Dehydroquinate c + Phosphate_c  (cytosol)
   Genes: CLO1313_RS07260_CDS_1

13. 3-phosphoshikimate 1-carboxyvinyltransferase (PSCVT), EC 2.5.1.19
   Phosphoenolpyruvate_c + 3 phosphoshikimate c -> 5 O 1 Carboxyvinyl 3 phosphoshikimate c + Phosphate_c  (cytosol)
   Genes: CLO1313_RS03255_CDS_1 or CLO1313_RS12515_CDS_1